Rhodosporidium toruloides-GEM_v1.3.0 (SysBioChalmers/MESBcourse): Tryptophan metabolism
Organism: Rhodotorula toruloides NP11
60 reactions and 23 genes.
The model file names no subsystems; reactions are grouped by the subsystem or pathway that their identifiers have in BiGG, VMH, KEGG or MetaCyc, so a group may be only a fragment of its pathway.

1. acetyl-CoA C-acetyltransferase, EC 2.3.1.9
   11.523 prot_M7WL18 + 2 acetyl-CoA => acetoacetyl-CoA + CoA  (cytoplasm)
   Genes: RHTO_02048
   Note: Included by getModelFromHomology

2. acetyl-CoA C-acetyltransferase, EC 2.3.1.9
   11.523 prot_M7WL18 [cytoplasm] + 2 acetyl-CoA [mitochondrion] => acetoacetyl-CoA [mitochondrion] + CoA [mitochondrion]
   Genes: RHTO_02048
   Note: Included by getModelFromHomology

3. aldehyde dehydrogenase (acetylaldehyde, NAD), EC 1.2.1.5
   0.0910196 prot_M7WSZ7 [cytoplasm] + acetaldehyde [mitochondrion] + H2O [mitochondrion] + NAD [mitochondrion] => acetate [mitochondrion] + 2 H+ [mitochondrion] + NADH [mitochondrion]
   Genes: RHTO_02062
   Note: Included by getModelFromHomology

4. aldehyde dehydrogenase (acetylaldehyde, NAD), EC 1.2.1.5
   0.394855 prot_M7WN91 [cytoplasm] + acetaldehyde [mitochondrion] + H2O [mitochondrion] + NAD [mitochondrion] => acetate [mitochondrion] + 2 H+ [mitochondrion] + NADH [mitochondrion]
   Genes: RHTO_04310
   Note: Included by getModelFromHomology

5. aldehyde dehydrogenase (acetylaldehyde, NAD), EC 1.2.1.5
   0.445543 prot_M7X6W7 [cytoplasm] + acetaldehyde [mitochondrion] + H2O [mitochondrion] + NAD [mitochondrion] => acetate [mitochondrion] + 2 H+ [mitochondrion] + NADH [mitochondrion]
   Genes: RHTO_04425
   Note: Included by getModelFromHomology

6. aldehyde dehydrogenase (acetylaldehyde, NAD), EC 1.2.1.5
   0.420822 prot_M7WKL7 [cytoplasm] + acetaldehyde [mitochondrion] + H2O [mitochondrion] + NAD [mitochondrion] => acetate [mitochondrion] + 2 H+ [mitochondrion] + NADH [mitochondrion]
   Genes: RHTO_05838
   Note: Included by getModelFromHomology

7. aldehyde dehydrogenase (acetylaldehyde, NADP), EC 1.2.1.5
   0.0910196 prot_M7WSZ7 [cytoplasm] + acetaldehyde [mitochondrion] + H2O [mitochondrion] + NADP(+) [mitochondrion] => acetate [mitochondrion] + 2 H+ [mitochondrion] + NADPH [mitochondrion]
   Genes: RHTO_02062
   Note: Included by getModelFromHomology

8. aldehyde dehydrogenase (acetylaldehyde, NADP), EC 1.2.1.5
   0.394855 prot_M7WN91 [cytoplasm] + acetaldehyde [mitochondrion] + H2O [mitochondrion] + NADP(+) [mitochondrion] => acetate [mitochondrion] + 2 H+ [mitochondrion] + NADPH [mitochondrion]
   Genes: RHTO_04310
   Note: Included by getModelFromHomology

9. aldehyde dehydrogenase (acetylaldehyde, NADP), EC 1.2.1.5
   0.445543 prot_M7X6W7 [cytoplasm] + acetaldehyde [mitochondrion] + H2O [mitochondrion] + NADP(+) [mitochondrion] => acetate [mitochondrion] + 2 H+ [mitochondrion] + NADPH [mitochondrion]
   Genes: RHTO_04425
   Note: Included by getModelFromHomology

10. aldehyde dehydrogenase (acetylaldehyde, NADP), EC 1.2.1.5
   0.420822 prot_M7WKL7 [cytoplasm] + acetaldehyde [mitochondrion] + H2O [mitochondrion] + NADP(+) [mitochondrion] => acetate [mitochondrion] + 2 H+ [mitochondrion] + NADPH [mitochondrion]
   Genes: RHTO_05838
   Note: Included by getModelFromHomology

11. aldehyde dehydrogenase (indole-3-acetaldehyde, NAD), EC 1.2.1.5
   0.0910196 prot_M7WSZ7 [cytoplasm] + H2O [mitochondrion] + indol-3-ylacetaldehyde [mitochondrion] + NAD [mitochondrion] => 2 H+ [mitochondrion] + indole-3-acetate [mitochondrion] + NADH [mitochondrion]
   Genes: RHTO_02062
   Note: Included by getModelFromHomology

12. aldehyde dehydrogenase (indole-3-acetaldehyde, NAD), EC 1.2.1.5
   0.267458 prot_M7WN91 [cytoplasm] + H2O [mitochondrion] + indol-3-ylacetaldehyde [mitochondrion] + NAD [mitochondrion] => 2 H+ [mitochondrion] + indole-3-acetate [mitochondrion] + NADH [mitochondrion]
   Genes: RHTO_04310
   Note: Included by getModelFromHomology

13. aldehyde dehydrogenase (indole-3-acetaldehyde, NAD), EC 1.2.1.5
   0.301792 prot_M7X6W7 [cytoplasm] + H2O [mitochondrion] + indol-3-ylacetaldehyde [mitochondrion] + NAD [mitochondrion] => 2 H+ [mitochondrion] + indole-3-acetate [mitochondrion] + NADH [mitochondrion]
   Genes: RHTO_04425
   Note: Included by getModelFromHomology

14. aldehyde dehydrogenase (indole-3-acetaldehyde, NAD), EC 1.2.1.5
   0.285047 prot_M7WKL7 [cytoplasm] + H2O [mitochondrion] + indol-3-ylacetaldehyde [mitochondrion] + NAD [mitochondrion] => 2 H+ [mitochondrion] + indole-3-acetate [mitochondrion] + NADH [mitochondrion]
   Genes: RHTO_05838
   Note: Included by getModelFromHomology

15. aldehyde dehydrogenase (indole-3-acetaldehyde, NADP), EC 1.2.1.5
   0.0910196 prot_M7WSZ7 [cytoplasm] + H2O [mitochondrion] + indol-3-ylacetaldehyde [mitochondrion] + NADP(+) [mitochondrion] => 2 H+ [mitochondrion] + indole-3-acetate [mitochondrion] + NADPH [mitochondrion]
   Genes: RHTO_02062
   Note: Included by getModelFromHomology

16. aldehyde dehydrogenase (indole-3-acetaldehyde, NADP), EC 1.2.1.5
   0.267458 prot_M7WN91 [cytoplasm] + H2O [mitochondrion] + indol-3-ylacetaldehyde [mitochondrion] + NADP(+) [mitochondrion] => 2 H+ [mitochondrion] + indole-3-acetate [mitochondrion] + NADPH [mitochondrion]
   Genes: RHTO_04310
   Note: Included by getModelFromHomology

17. aldehyde dehydrogenase (indole-3-acetaldehyde, NADP), EC 1.2.1.5
   0.301792 prot_M7X6W7 [cytoplasm] + H2O [mitochondrion] + indol-3-ylacetaldehyde [mitochondrion] + NADP(+) [mitochondrion] => 2 H+ [mitochondrion] + indole-3-acetate [mitochondrion] + NADPH [mitochondrion]
   Genes: RHTO_04425
   Note: Included by getModelFromHomology

18. aldehyde dehydrogenase (indole-3-acetaldehyde, NADP), EC 1.2.1.5
   0.285047 prot_M7WKL7 [cytoplasm] + H2O [mitochondrion] + indol-3-ylacetaldehyde [mitochondrion] + NADP(+) [mitochondrion] => 2 H+ [mitochondrion] + indole-3-acetate [mitochondrion] + NADPH [mitochondrion]
   Genes: RHTO_05838
   Note: Included by getModelFromHomology

19. Aminobutyraldehyde dehydrogenase, EC 1.2.1.5
   0.0910196 prot_M7WSZ7 [cytoplasm] + 4-aminobutanal [mitochondrion] + H2O [mitochondrion] + NAD [mitochondrion] => gamma-aminobutyrate [mitochondrion] + 2 H+ [mitochondrion] + NADH [mitochondrion]
   Genes: RHTO_02062
   Note: Included by getModelFromHomology

20. Aminobutyraldehyde dehydrogenase, EC 1.2.1.5
   0.267458 prot_M7WN91 [cytoplasm] + 4-aminobutanal [mitochondrion] + H2O [mitochondrion] + NAD [mitochondrion] => gamma-aminobutyrate [mitochondrion] + 2 H+ [mitochondrion] + NADH [mitochondrion]
   Genes: RHTO_04310
   Note: Included by getModelFromHomology

21. Aminobutyraldehyde dehydrogenase, EC 1.2.1.5
   0.301792 prot_M7X6W7 [cytoplasm] + 4-aminobutanal [mitochondrion] + H2O [mitochondrion] + NAD [mitochondrion] => gamma-aminobutyrate [mitochondrion] + 2 H+ [mitochondrion] + NADH [mitochondrion]
   Genes: RHTO_04425
   Note: Included by getModelFromHomology

22. Aminobutyraldehyde dehydrogenase, EC 1.2.1.5
   0.285047 prot_M7WKL7 [cytoplasm] + 4-aminobutanal [mitochondrion] + H2O [mitochondrion] + NAD [mitochondrion] => gamma-aminobutyrate [mitochondrion] + 2 H+ [mitochondrion] + NADH [mitochondrion]
   Genes: RHTO_05838
   Note: Included by getModelFromHomology

23. catalase, EC 1.11.1.6
   8.62525e-06 prot_M7XNG2 + 2 hydrogen peroxide => 2 H2O + oxygen  (cytoplasm)
   Genes: RHTO_01370
   Note: Included by getModelFromHomology

24. catalase, EC 1.11.1.6
   8.62525e-06 prot_M7XNG2 [cytoplasm] + 2 hydrogen peroxide [peroxisome] => 2 H2O [peroxisome] + oxygen [peroxisome]
   Genes: RHTO_01370
   Note: Included by getModelFromHomology

25. catalase, EC 1.11.1.6
   5.74352e-06 prot_M7X4E9 [cytoplasm] + 2 hydrogen peroxide [peroxisome] => 2 H2O [peroxisome] + oxygen [peroxisome]
   Genes: RHTO_02929
   Note: Included by getModelFromHomology

26. L-tryptophan:oxygen 2,3-oxidoreductase (decyclizing), EC 1.13.11.52
   1.4437 prot_M7WSV5 + L-tryptophan + oxygen => N-formyl-L-kynurenine  (cytoplasm)
   Genes: RHTO_07381
   Note: Included by getModelFromHomology

27. phytoceramidase, EC 1.14.14.-
   149.224 prot_M7Y032 [cytoplasm] + cerotic acid [endoplasmic reticulum] + phytosphingosine [endoplasmic reticulum] => ceramide-2 (C26) [endoplasmic reticulum]
   Genes: RHTO_00381
   Note: Included by getModelFromHomology

28. Indole-3-acetaldehyde:NAD+ oxidoreductase, EC 1.2.1.3
   H2O + indol-3-ylacetaldehyde + NAD => 2 H+ + indole-3-acetate + NADH  (cytoplasm)
   Genes: RHTO0S_21e01882g
   Note: Included by getModelFromHomology

29. 2-aminoadipate transaminase, EC 2.6.1.39, 2.6.1.57, 2.6.1.7
   0.0093281 prot_M7XIA6 + 2-oxoadipic acid + L-glutamate => 2-oxoglutarate + L-2-aminoadipate  (cytoplasm)
   Genes: RHTO_07353
   Note: Included by getModelFromHomology

30. 2-aminoadipate transaminase (reversible), EC 2.6.1.39, 2.6.1.57, 2.6.1.7
   0.0516737 prot_M7XIA6 + 2-oxoglutarate + L-2-aminoadipate => 2-oxoadipic acid + L-glutamate  (cytoplasm)
   Genes: RHTO_07353
   Note: Included by getModelFromHomology

31. phenylalanine transaminase (reversible), EC 2.6.1.39, 2.6.1.57
   0.0145748 prot_M7X6L8 + keto-phenylpyruvate + L-glutamate => 2-oxoglutarate + L-phenylalanine  (cytoplasm)
   Genes: RHTO_00143
   Note: Identified by MENECO to produce biomass components

32. phenylalanine transaminase, EC 2.6.1.39, 2.6.1.57
   0.0145748 prot_M7X6L8 + 2-oxoglutarate + L-phenylalanine => keto-phenylpyruvate + L-glutamate  (cytoplasm)
   Genes: RHTO_00143
   Note: Identified by MENECO to produce biomass components

33. phenylalanine transaminase (reversible), EC 2.6.1.39, 2.6.1.57
   0.0136083 prot_M7X1I9 + keto-phenylpyruvate + L-glutamate => 2-oxoglutarate + L-phenylalanine  (cytoplasm)
   Genes: RHTO_07034
   Note: Identified by MENECO to produce biomass components

34. phenylalanine transaminase, EC 2.6.1.39, 2.6.1.57
   0.0136083 prot_M7X1I9 + 2-oxoglutarate + L-phenylalanine => keto-phenylpyruvate + L-glutamate  (cytoplasm)
   Genes: RHTO_07034
   Note: Identified by MENECO to produce biomass components

35. tyrosine transaminase, EC 2.6.1.39, 2.6.1.57
   0.0145748 prot_M7X6L8 + 3-(4-hydroxyphenyl)pyruvate + L-glutamate => 2-oxoglutarate + L-tyrosine  (cytoplasm)
   Genes: RHTO_00143
   Note: Identified by MENECO to produce biomass components

36. tryptophan transaminase, EC 2.6.1.39, 2.6.1.57
   0.0499706 prot_M7X6L8 + 2-oxoglutarate + L-tryptophan => indole-3-pyruvate + L-glutamate  (cytoplasm)
   Genes: RHTO_00143
   Note: Identified by MENECO to produce biomass components

37. tyrosine transaminase, EC 2.6.1.39, 2.6.1.57
   0.0136083 prot_M7X1I9 + 3-(4-hydroxyphenyl)pyruvate + L-glutamate => 2-oxoglutarate + L-tyrosine  (cytoplasm)
   Genes: RHTO_07034
   Note: Identified by MENECO to produce biomass components

38. tryptophan transaminase, EC 2.6.1.39, 2.6.1.57
   0.0466571 prot_M7X1I9 + 2-oxoglutarate + L-tryptophan => indole-3-pyruvate + L-glutamate  (cytoplasm)
   Genes: RHTO_07034
   Note: Identified by MENECO to produce biomass components

39. tyrosine transaminase (reversible), EC 2.6.1.39, 2.6.1.57
   0.0349794 prot_M7X6L8 + 2-oxoglutarate + L-tyrosine => 3-(4-hydroxyphenyl)pyruvate + L-glutamate  (cytoplasm)
   Genes: RHTO_00143
   Note: Identified by MENECO to produce biomass components

40. tyrosine transaminase (reversible), EC 2.6.1.39, 2.6.1.57
   0.03266 prot_M7X1I9 + 2-oxoglutarate + L-tyrosine => 3-(4-hydroxyphenyl)pyruvate + L-glutamate  (cytoplasm)
   Genes: RHTO_07034
   Note: Identified by MENECO to produce biomass components

41. 3-hydroxy-L-kynurenine hydrolase, EC 3.7.1.3
   4.65151 prot_M7XBT5 + 3-hydroxy-L-kynurenine + H2O => 3-hydroxyanthranilate + L-alanine  (cytoplasm)
   Genes: RHTO_02095
   Note: Included by getModelFromHomology

42. 3-hydroxyanthranilate 3,4-dioxygenase, EC 1.13.11.6
   0.241 prot_M7XKN2 + 3-hydroxyanthranilate + oxygen => 2-amino-3-carboxymuconate-6-semialdehyde + H+  (cytoplasm)
   Genes: RHTO_04617
   Note: Included by getModelFromHomology

43. kynurenine aminotransferase (reversible), EC 2.6.1.7
   0.0093281 prot_M7XIA6 + L-alanine + kynurenic acid => L-kynurenine + pyruvate  (cytoplasm)
   Genes: RHTO_07353
   Note: Included by getModelFromHomology

44. kynureninase, EC 3.7.1.3
   1.01752 prot_M7XBT5 + H2O + L-kynurenine => anthranilate + H+ + L-alanine  (cytoplasm)
   Genes: RHTO_02095
   Note: Included by getModelFromHomology

45. kynurenine 3-monooxygenase, EC 1.14.13.9
   8.20608 prot_M7XHR0 + H+ + L-kynurenine + NADPH + oxygen => 3-hydroxy-L-kynurenine + H2O + NADP(+)  (cytoplasm)
   Genes: RHTO_04218
   Note: Included by getModelFromHomology

46. aldehyde dehydrogenase (acetaldehyde, NADP), EC 1.2.1.4
   18.9004 prot_M7WN91 + acetaldehyde + H2O + NADP(+) => acetate + 2 H+ + NADPH  (cytoplasm)
   Genes: RHTO_04310
   Note: Included by getModelFromHomology

47. aldehyde dehydrogenase (acetaldehyde, NADP), EC 1.2.1.4
   21.3267 prot_M7X6W7 + acetaldehyde + H2O + NADP(+) => acetate + 2 H+ + NADPH  (cytoplasm)
   Genes: RHTO_04425
   Note: Included by getModelFromHomology

48. aldehyde dehydrogenase (acetaldehyde, NADP), EC 1.2.1.4
   20.1433 prot_M7WKL7 + acetaldehyde + H2O + NADP(+) => acetate + 2 H+ + NADPH  (cytoplasm)
   Genes: RHTO_05838
   Note: Included by getModelFromHomology

49. aldehyde dehydrogenase (indole-3-acetaldehyde, NADP), EC 1.2.1.4
   3.13612 prot_M7WN91 + H2O + indol-3-ylacetaldehyde + NADP(+) => 2 H+ + indole-3-acetate + NADPH  (cytoplasm)
   Genes: RHTO_04310
   Note: Included by getModelFromHomology

50. aldehyde dehydrogenase (indole-3-acetaldehyde, NADP), EC 1.2.1.4
   3.53872 prot_M7X6W7 + H2O + indol-3-ylacetaldehyde + NADP(+) => 2 H+ + indole-3-acetate + NADPH  (cytoplasm)
   Genes: RHTO_04425
   Note: Included by getModelFromHomology

51. aldehyde dehydrogenase (indole-3-acetaldehyde, NADP), EC 1.2.1.4
   3.34237 prot_M7WKL7 + H2O + indol-3-ylacetaldehyde + NADP(+) => 2 H+ + indole-3-acetate + NADPH  (cytoplasm)
   Genes: RHTO_05838
   Note: Included by getModelFromHomology

52. kynurenine aminotransferase, EC 2.6.1.7
   0.071469 prot_M7XIA6 + L-kynurenine + pyruvate => L-alanine + kynurenic acid  (cytoplasm)
   Genes: RHTO_07353
   Note: Included by getModelFromHomology

53. glycine-cleavage complex (lipoamide), EC 1.2.4.2, 1.4.4.2, 1.8.1.4, 2.1.2.10, 2.3.1.61
   0.0157487 prot_M7WKF8 [cytoplasm] + 0.0331856 prot_M7WPA9 [cytoplasm] + 0.0162134 prot_M7WR40 [cytoplasm] + dihydrolipoamide [mitochondrion] + NAD [mitochondrion] => H+ [mitochondrion] + lipoamide [mitochondrion] + NADH [mitochondrion]
   Genes: RHTO_02312 and RHTO_07893 and RHTO_04225
   Note: Included by getModelFromHomology

54. oxoglutarate dehydrogenase (lipoamide), EC 1.2.4.2, 1.8.1.4, 2.3.1.61
   0.0218152 prot_M7WKF8 [cytoplasm] + 0.0224589 prot_M7WR40 [cytoplasm] + 0.0490502 prot_M7XGI7 [cytoplasm] + 2-oxoglutarate [mitochondrion] + H+ [mitochondrion] + lipoamide [mitochondrion] => CO2 [mitochondrion] + S(8)-succinyldihydrolipoamide [mitochondrion]
   Genes: RHTO_02312 and RHTO_07893 and RHTO_07860
   Note: Included by getModelFromHomology

55. oxoglutarate dehydrogenase (dihydrolipoamide S-succinyltransferase), EC 1.2.4.2, 1.8.1.4, 2.3.1.61
   0.153208 prot_M7WKF8 [cytoplasm] + 0.157729 prot_M7WR40 [cytoplasm] + 0.344479 prot_M7XGI7 [cytoplasm] + CoA [mitochondrion] + S(8)-succinyldihydrolipoamide [mitochondrion] => dihydrolipoamide [mitochondrion] + succinyl-CoA [mitochondrion]
   Genes: RHTO_02312 and RHTO_07893 and RHTO_07860
   Note: Included by getModelFromHomology

56. glycine-cleavage complex (lipoamide), EC 1.2.4.2, 1.4.4.2, 1.8.1.4, 2.1.2.10, 2.3.1.61
   0.0157487 prot_M7WKF8 [cytoplasm] + 0.0162134 prot_M7WR40 [cytoplasm] + 0.03541 prot_M7XGI7 [cytoplasm] + dihydrolipoamide [mitochondrion] + NAD [mitochondrion] => H+ [mitochondrion] + lipoamide [mitochondrion] + NADH [mitochondrion]
   Genes: RHTO_02312 and RHTO_07893 and RHTO_07860
   Note: Included by getModelFromHomology

57. glycine-cleavage complex (lipoamide), EC 1.2.4.2, 1.4.4.2, 1.8.1.4, 2.1.2.10, 2.3.1.61
   0.0162134 prot_M7WR40 [cytoplasm] + 0.0361142 prot_M7X0P4 [cytoplasm] + 0.00540941 prot_M7X413 [cytoplasm] + 0.0141185 prot_M7XCY6 [cytoplasm] + dihydrolipoamide [mitochondrion] + NAD [mitochondrion] => H+ [mitochondrion] + lipoamide [mitochondrion] + NADH [mitochondrion]
   Genes: RHTO_02808 and RHTO_01709 and RHTO_07893 and RHTO_06925
   Note: Included by getModelFromHomology

58. glycine-cleavage complex (lipoamide), EC 1.2.4.2, 1.4.4.2, 1.8.1.4, 2.1.2.10, 2.3.1.61
   23.2419 prot_M7XGI7 [cytoplasm] + dihydrolipoamide [mitochondrion] + NAD [mitochondrion] => H+ [mitochondrion] + lipoamide [mitochondrion] + NADH [mitochondrion]
   Genes: RHTO_07860
   Note: Included by getModelFromHomology

59. 5-Hydroxyindoleacetaldehyde:NAD+ oxidoreductase, EC 1.2.1.3
   H2O + NAD + 5-Hydroxyindoleacetaldehyde => H+ + NADH + 5-Hydroxyindoleacetate  (cytoplasm)
   Genes: RHTO0S_21e01882g
   Note: Included by getModelFromHomology

60. 5-Hydroxyindoleacetaldehyde:NAD+ oxidoreductase (reversible), EC 1.2.1.3
   H+ + NADH + 5-Hydroxyindoleacetate => H2O + NAD + 5-Hydroxyindoleacetaldehyde  (cytoplasm)
   Genes: RHTO0S_21e01882g
   Note: Included by getModelFromHomology

Genes: RHTO_07353, RHTO_02095, RHTO_04617, RHTO_02048, RHTO_04310, RHTO_04425, RHTO_05838, RHTO_02062, RHTO_01370, RHTO_02929, RHTO_02312, RHTO_07893, RHTO_04225, RHTO_07860, RHTO_02808, RHTO_01709, RHTO_06925, RHTO_04218, RHTO_07381, RHTO_00143, RHTO_07034, RHTO_00381, RHTO0S_21e01882g